Cardiolipin Biosynthesis CL(13:0/i-16:0/18:0/i-24:0) (SMP0198048)

Organism: Homo sapiens
Category: Metabolite Pathway / Metabolic

Summary
Cardiolipin (CL) is an important component of the inner mitochondrial membrane where it constitutes about 20% of the total lipid composition. It is essential for the optimal function of numerous enzymes that are involved in mitochondrial energy metabolism (Wikipedia). Cardiolipin biosynthesis occurs mainly in the mitochondria, but there also exists an alternative synthesis route for CDP-diacylglycerol that takes place in the endoplasmic reticulum. This second route may supplement this pathway. All membrane-localized enzymes are coloured dark green in the image. First, dihydroxyacetone phosphate (or glycerone phosphate) from glycolysis is used by the cytosolic enzyme glycerol-3-phosphate dehydrogenase [NAD(+)] to synthesize sn-glycerol 3-phosphate. Second, the mitochondrial outer membrane enzyme glycerol-3-phosphate acyltransferase esterifies an acyl-group to the sn-1 position of sn-glycerol 3-phosphate to form 1-acyl-sn-glycerol 3-phosphate (lysophosphatidic acid or LPA). Third, the enzyme 1-acyl-sn-glycerol-3-phosphate acyltransferase converts LPA into phosphatidic acid (PA or 1,2-diacyl-sn-glycerol 3-phosphate) by esterifying an acyl-group to the sn-2 position of the glycerol backbone. PA is then transferred to the inner mitochondrial membrane to continue cardiolipin synthesis. Fourth, magnesium-dependent phosphatidate cytidylyltransferase catalyzes the conversion of PA into CDP-diacylglycerol. Fifth, CDP-diacylglycerol--glycerol-3-phosphate 3-phosphatidyltransferase synthesizes phosphatidylglycerophosphate (PGP). Sixth, phosphatidylglycerophosphatase and protein-tyrosine phosphatase dephosphorylates PGP to form phosphatidylglycerol (PG). Last, cardiolipin synthase catalyzes the synthesis of cardiolipin by transferring a phosphatidyl group from a second CDP-diacylglycerol to PG. It requires a divalent metal cation cofactor.

References
PMID 16678169, PMID 21173190, PMID 22409430, PMID 16460752, PMID 24549054, PMID 7772607, PMID 14702039, PMID 17974005